AGORA2 Blautia nov ERR1022340: Tryptophan metabolism
Organism: Blautia nov ERR1022340
8 reactions and 7 genes.

reaction | equation | compartment | EC | gene rule | PMID
ANS: anthranilate synthase | chorismate + L-glutamine -> anthranilate + L-glutamate + proton + Pyruvate | cytosol | 4.1.3.27 | ERR1022340.contigs.RAST.CDS.2418 and ERR1022340.contigs.RAST.CDS.2417 | -
ANPRT: anthranilate phosphoribosyltransferase | anthranilate + 5-Phospho-alpha-D-ribose 1-diphosphate -> Diphosphate + N-(5-Phospho-D-ribosyl)anthranilate | cytosol | 2.4.2.18 | ERR1022340.contigs.RAST.CDS.2419 | -
PRAI: phosphoribosylanthranilate isomerase | N-(5-Phospho-D-ribosyl)anthranilate <-> 1-(2-Carboxyphenylamino)-1-deoxy-D-ribulose 5-phosphate | cytosol | 5.3.1.24 | ERR1022340.contigs.RAST.CDS.2421 | -
IGPS: indole-3-glycerol-phosphate synthase | 1-(2-Carboxyphenylamino)-1-deoxy-D-ribulose 5-phosphate + proton -> C-(3-Indolyl)-glycerol 3-phosphate + Carbon dioxide + Water | cytosol | 4.1.1.48 | ERR1022340.contigs.RAST.CDS.2420 | -
TRPS1: tryptophan synthase (indoleglycerol phosphate) | C-(3-Indolyl)-glycerol 3-phosphate + L-serine -> Glyceraldehyde 3-phosphate + Water + L-tryptophan | cytosol | 4.2.1.20 | ERR1022340.contigs.RAST.CDS.2422 and ERR1022340.contigs.RAST.CDS.2423 | -
TRPS3r: (1S,2R)-1-C-(indol-3-yl)glycerol 3-phosphate | C-(3-Indolyl)-glycerol 3-phosphate <-> Glyceraldehyde 3-phosphate + Indole | cytosol | 4.2.1.20 | ERR1022340.contigs.RAST.CDS.2422 and ERR1022340.contigs.RAST.CDS.2423 | -
TRPS2: tryptophan synthase (indole) | Indole + L-serine -> Water + L-tryptophan | cytosol | 4.2.1.122, 4.2.1.20 | ERR1022340.contigs.RAST.CDS.2423 and ERR1022340.contigs.RAST.CDS.2422 | -
ANS2: anthranilate synthase 2 | chorismate + Ammonium -> anthranilate + Water + proton + Pyruvate | cytosol | 4.1.3.27 | ERR1022340.contigs.RAST.CDS.2417 and ERR1022340.contigs.RAST.CDS.2418 | -

Genes: ERR1022340.contigs.RAST.CDS.2419, ERR1022340.contigs.RAST.CDS.2418, ERR1022340.contigs.RAST.CDS.2417, ERR1022340.contigs.RAST.CDS.2420, ERR1022340.contigs.RAST.CDS.2421, ERR1022340.contigs.RAST.CDS.2422, ERR1022340.contigs.RAST.CDS.2423